One subsystem of AGORA2 Escherichia coli KTE233, a genome-scale metabolic model of Escherichia coli KTE233, version 2.01: 11 reactions and 10 genes.

1. 1-Phosphatidyl-1D-Myo-Inositol-3, 4-Bisphosphate 4-Phosphohydrolase, EC 3.1.3.66
   H2O + 1-phosphatidyl-1D-myo-inositol 3,4-bisphosphate(5-) => 1-phosphatidyl-1D-myo-inositol 3-phosphate(3-) + phosphate  (cytosol)
   Genes: A191_RS11335
   Rhea 17196; KEGG R07299

2. Inositol-1, 4, 5-Trisphosphate 3-Kinase
   ATP + 1D-myo-inositol 1,4,5-trisphosphate(6-) => ADP + H+ + 1D-myo-inositol 1,3,4,5-tetrakisphosphate(8-)  (cytosol)
   Genes: A191_RS06100 or WP_000570504.1
   MetaNetX MNXR101564

3. Inositol-1, 3, 4, 5-Trisphosphate 5-Phosphatase
   H2O + 1D-myo-inositol 1,3,4,5-tetrakisphosphate(8-) => 1D-myo-inositol 1,3,4-trisphosphate(6-) + phosphate  (cytosol)
   Genes: WP_000589439.1
   MetaNetX MNXR100889

4. Inositol-1, 4, 5-Trisphosphate 5-Phosphatase
   H2O + 1D-myo-inositol 1,4,5-trisphosphate(6-) => (1R,2R,3R,4R,5R,6S)-2,3,5,6-tetrahydroxy-4-(phosphonatooxy)cyclohexyl phosphate + phosphate  (cytosol)
   Genes: WP_000589439.1
   MetaNetX MNXR101565

5. Myo-Inositol 1-Phosphatase, EC 3.1.3.25
   H2O + 1D-myo-inositol 1-phosphate(2-) => myo-inositol + phosphate  (cytosol)
   Genes: A191_RS20220
   Rhea 27673; KEGG R01185; MetaNetX MNXR101570

6. Inositol-3, 4-Bisphosphate 4-Phosphatase, EC 3.1.3.66
   H2O + 1D-myo-Inositol 3,4-bisphosphate => 1D-myo-inositol 3-phosphate(2-) + phosphate  (cytosol)
   Genes: A191_RS11335
   MetaNetX MNXR100776

7. Myo-Inositol 3-Phosphatase, EC 3.1.3.25
   H2O + 1D-myo-inositol 3-phosphate(2-) => myo-inositol + phosphate  (cytosol)
   Genes: A191_RS20220
   Rhea 30742; KEGG R01187; MetaNetX MNXR101574

8. Myo-Inositol 4-Phosphatase, EC 3.1.3.25
   H2O + 1D-myo-inositol 4-phosphate(2-) => myo-inositol + phosphate  (cytosol)
   Genes: A191_RS20220
   Rhea 30738; KEGG R01186; MetaNetX MNXR101579

9. myo-Inositol-hexakisphosphate 6-phosphohydrolase
   H2O + myo-inositol hexakisphosphate(12-) <=> myo-inositol 1,3,4,5,6-pentakisphosphate(10-) + phosphate  (cytosol)
   Genes: A191_RS10600 or WP_001132956.1

10. Phosphatidylinositol-3,4,5-trisphosphate 3-phosphohydrolase
   H2O + 1-phosphatidyl-1D-myo-inositol 3,4,5-trisphosphate(7-) <=> phosphatidylinositol 4,5-bisphosphate + phosphate  (cytosol)
   Genes: WP_001548692.1

11. ATP:1-phosphatidyl-1D-myo-inositol-4-phosphate 5-phosphotransferase
   ATP + 1-phosphatidyl-1D-myo-inositol 4-phosphate(3-) <=> ADP + H+ + phosphatidylinositol 4,5-bisphosphate  (cytosol)
   Genes: WP_000818618.1 or WP_000193393.1

Subsystem: Inositol phosphate metabolism